A KEGG organism pathway
Organism: Synechococcus sp. CC9311 (Prokaryotes > Bacteria > Cyanobacteriota > Synechococcus)
Projected from a reference pathway through KEGG orthologs, so not all of it need apply to this organism.

## Genes
* rpsA (sync_0531): ribosomal protein S1 [K02945]
* sync_1993: Ribosomal protein S1 [K02945]
* rpsB (sync_1275): ribosomal protein S2 [K02967]
* rpsC (sync_0431): ribosomal protein S3 [K02982]
* rpsD (sync_0629): ribosomal protein S4 [K02986]
* rpsE (sync_0421): ribosomal protein S5 [K02988]
* rpsF (sync_2926): ribosomal protein S6 [K02990]
* rpsG (sync_0383): ribosomal protein S7 [K02992]
* rpsH (sync_0424): ribosomal protein S8 [K02994]
* rpsI (sync_0410): ribosomal protein S9 [K02996]
* rpsJ (sync_0380): ribosomal protein S10 [K02946]
* rpsK (sync_0415): ribosomal protein S11 [K02948]
* rpsL (sync_0384): ribosomal protein S12 [K02950]
* rpsM (sync_0416): ribosomal protein S13 [K02952]
* rpsN (sync_2089): ribosomal protein S14 [K02954]
* rpsO (sync_1628): ribosomal protein S15 [K02956]
* rpsP (sync_0767): ribosomal protein S16 [K02959]
* rpsQ (sync_0428): ribosomal protein S17 [K02961]
* rpsR (sync_1337): ribosomal protein S18 [K02963]
* rpsS (sync_0433): ribosomal protein S19 [K02965]
* rpsT (sync_2361): ribosomal protein S20 [K02968]
* rpsU (sync_2470): ribosomal protein S21 [K02970]
* rplA (sync_2726): ribosomal protein L1 [K02863]
* rplB (sync_0434): ribosomal protein L2 [K02886]
* rplC (sync_0437): ribosomal protein L3 [K02906]
* rplD (sync_0436): ribosomal protein L4 [K02926]
* rplE (sync_0425): ribosomal protein L5 [K02931]
* rplF (sync_0423): ribosomal protein L6 [K02933]
* rplL (sync_2724): ribosomal protein L7/L12 [K02935]
* rplI (sync_2794): ribosomal protein L9 [K02939]
* rplJ (sync_2725): ribosomal protein L10 [K02864]
* rplK (sync_2727): ribosomal protein L11 [K02867]
* rplM (sync_0411): ribosomal protein L13 [K02871]
* rplN (sync_0427): ribosomal protein L14 [K02874]
* rplO (sync_0420): ribosomal protein L15 [K02876]
* rplP (sync_0430): ribosomal protein L16 [K02878]
* rplQ (sync_0413): ribosomal protein L17 [K02879]
* rplR (sync_0422): ribosomal protein L18 [K02881]
* rplS (sync_2168): ribosomal protein L19 [K02884]
* rplT (sync_0058): ribosomal protein L20 [K02887]
* rplU (sync_2223): ribosomal protein L21 [K02888]
* rplV (sync_0432): ribosomal protein L22 [K02890]
* rplW (sync_0435): ribosomal protein L23 [K02892]
* rplX (sync_0426): ribosomal protein L24 [K02895]
* rpmA (sync_2224): ribosomal protein L27 [K02899]
* rpmB (sync_1399): ribosomal protein L28 [K02902]
* rpmC (sync_0429): ribosomal protein L29 [K02904]
* rpmE (sync_0409): ribosomal protein L31 [K02909]
* rpmF (sync_1319): ribosomal protein L32 [K02911]
* rpmG (sync_1338): ribosomal protein L33 [K02913]
* rpmH (sync_2098): ribosomal protein L34 [K02914]
* rpmI (sync_0059): ribosomal protein L35 [K02916]
* rpmJ (sync_0417): ribosomal protein L36 [K02919]
* rrsB (sync_2539): 16S ribosomal RNA [K01977]
* rrsA (sync_0553): 16S ribosomal RNA [K01977]
* rrlA (sync_0556): 23S ribosomal RNA [K01980]
* rrlB (sync_2536): 23S ribosomal RNA [K01980]
* rrfA (sync_0557): 5S ribosomal RNA [K01985]
* rrfB (sync_2535): 5S ribosomal RNA [K01985]

The pathway described above: Ribosome - Synechococcus sp. CC9311
KEGG pathway syg03010
Class: Genetic Information Processing > Translation
